SRR9205701.asm1 (Gibbons-Lab/2021_microbiome_course_data): Nucleotide Metabolism
Organism: an organism or community that the file does not name
46 reactions and 18 genes.
The model file names no subsystems; reactions are grouped by the subsystem or pathway that their identifiers have in BiGG, VMH, KEGG or MetaCyc, so a group may be only a fragment of its pathway.

reaction | equation | compartment | EC | gene rule | PMID
ADK2: Adenylate kinase (Inorganic triphosphate) | AMP + Inorganic triphosphate <=> ADP + Diphosphate | cytosol | 2.7.4.3 | k141_44_9 | -
ADK2_1: Adenylate kinase (Inorganic triphosphate) | AMP + Inorganic triphosphate <=> ADP + Diphosphate | cytosol | - | k141_44_9 | -
AIRC4: NCAIR synthetase and NCAIR mutase | 5-amino-1-(5-phospho-D-ribosyl)imidazole + ATP + Bicarbonate => 5-amino-1-(5-phospho-D-ribosyl)imidazole-4-carboxylate + ADP + H+ + Phosphate | cytosol | - | k141_21_21 and k141_21_22 | -
ASPCT_2: Aspartate carbamoyltransferase | L-Aspartate + Carbamoyl phosphate => N-Carbamoyl-L-aspartate + H+ + Phosphate | cytosol | - | k141_21_36 | -
CDDTPP: DTTP cytidine 5'-phosphotransferase | Cytidine + DTTP <=> CMP + DTDP + H+ | cytosol | - | k141_36_32 | -
CMPDAi: CMP deaminase | CMP + H2O + H+ => Ammonium + UMP | cytosol | 3.5.4.12 | k141_9_27 | -
CTPS1: CTP synthase  NH3 | ATP + Ammonium + UTP => ADP + CTP + 2 H+ + Phosphate | cytosol | 6.3.4.2 | k141_7_67 | -
CYTDK1_1: Cytidine kinase (ATP) | ATP + Cytidine => ADP + CMP + H+ | cytosol | - | k141_36_32 | -
CYTDK2_1: Cytidine kinase (GTP) | Cytidine + GTP => CMP + GDP + H+ | cytosol | - | k141_36_32 | -
CYTK11_1: Cytidylate kinase (dCMP,dGTP) | Cytidine + DGTP <=> CMP + DGDP + H+ | cytosol | - | k141_36_32 | -
DACTPP: DATP cytidine 5'-phosphotransferase | Cytidine + DATP => CMP + DADP + H+ | cytosol | - | k141_36_32 | -
DADNK_1: Deoxyadenosine kinase | ATP + Deoxyadenosine => ADP + DAMP + H+ | cytosol | - | k141_7_38 | -
DAUPP: DATP uridine 5'-phosphotransferase | DATP + Uridine => DADP + UMP + H+ | cytosol | - | k141_36_32 | -
DCPP: DCTP cytidine 5'-phosphotransferase | Cytidine + DCTP => CMP + DCDP + H+ | cytosol | - | k141_36_32 | -
DGNSK_1: ATP deoxyguanosine 5'-phosphotransferase | ATP + Deoxyguanosine => ADP + DGMP + H+ | cytosol | - | k141_7_38 | -
DGUPP: DGTP uridine 5'-phosphotransferase | DGTP + Uridine => DGDP + UMP + H+ | cytosol | - | k141_36_32 | -
DHORD6: Dihydoorotic acid dehydrogenase NAD | (S)-Dihydroorotate + NAD+ => H+ + NADH + Orotate | cytosol | - | k141_21_183 or (k141_21_41 and k141_21_42) | -
DTUPP: DTTP uridine 5'-phosphotransferase | DTTP + Uridine => DTDP + UMP + H+ | cytosol | - | k141_36_32 | -
DUCYTP: DUTP cytidine 5'-phosphotransferase | Cytidine + DUTP => CMP + DUDP + H+ | cytosol | - | k141_36_32 | -
DUUPP: DUTP uridine 5'-phosphotransferase | DUTP + Uridine => DUDP + UMP + H+ | cytosol | - | k141_36_32 | -
GLUTRS_3: Glutamyl-tRNA synthetase | ATP + L-Glutamate + TRNA (Glu) => AMP + L-Glutamyl-tRNA(Glu) + Diphosphate | cytosol | - | k141_48_50 | -
MCSNAH: 5-Methylcytosine aminohydrolase | 5-Methylcytosine + H2O + H+ => Ammonium + Thymine | cytosol | 3.5.4.1 | k141_52_35 | -
NTPP10_1: Nucleoside triphosphate pyrophosphorylase (ditp) | DITP(4-) + H2O => DIMP C10H12N4O7P + Diphosphate + H+ | cytosol | - | k141_28_37 | -
NTPP11_1: Nucleoside triphosphate pyrophosphorylase (xtp) | H2O + XTP => Diphosphate + Xanthosine 5'-phosphate + H+ | cytosol | - | k141_28_37 | -
NTPP1_1: Nucleoside triphosphate pyrophosphorylase (dgtp) | DGTP + H2O => DGMP + Diphosphate + H+ | cytosol | - | k141_28_37 | -
NTPP2_1: Nucleoside triphosphate pyrophosphorylase (gtp) | GTP + H2O => GMP + Diphosphate + H+ | cytosol | - | k141_28_37 | -
NTPP8_1: Nucleoside triphosphate pyrophosphorylase (utp) | H2O + UTP => Diphosphate + UMP + H+ | cytosol | - | k141_28_37 | -
NTPP9_1: Nucleoside triphosphate pyrophosphorylase (itp) | H2O + ITP => IMP + Diphosphate + H+ | cytosol | - | k141_28_37 | -
PUNP1_1: Purine-nucleoside phosphorylase (Adenosine) | Adenosine + Phosphate <=> Adenine + Alpha-D-Ribose 1-phosphate | cytosol | - | k141_71_23 | -
PUNP2_1: Purine-nucleoside phosphorylase (Deoxyadenosine) | Deoxyadenosine + Phosphate <=> 2-Deoxy-D-ribose 1-phosphate + Adenine | cytosol | - | k141_71_23 | -
DURIPP_1: Deoxyuridine phosphorylase | Deoxyuridine + Phosphate <=> 2-Deoxy-D-ribose 1-phosphate + Uracil | cytosol | - | k141_71_23 | -
PUNP4_1: Purine-nucleoside phosphorylase (Deoxyguanosine) | Deoxyguanosine + Phosphate <=> 2-Deoxy-D-ribose 1-phosphate + Guanine | cytosol | - | k141_71_23 | -
PUNP6_1: Purine-nucleoside phosphorylase (Deoxyinosine) | Deoxyinosine + Phosphate <=> 2-Deoxy-D-ribose 1-phosphate + Hypoxanthine | cytosol | - | k141_71_23 | -
PUNP5_1: Purine-nucleoside phosphorylase (Inosine) | Inosine + Phosphate <=> Hypoxanthine + Alpha-D-Ribose 1-phosphate | cytosol | - | k141_71_23 | -
PUNP7_1: Purine-nucleoside phosphorylase (Xanthosine) | Phosphate + Xanthosine <=> Alpha-D-Ribose 1-phosphate + Xanthine | cytosol | - | k141_71_23 | -
PUNP3_1: Purine-nucleoside phosphorylase (Guanosine) | Guanosine + Phosphate => Guanine + Alpha-D-Ribose 1-phosphate | cytosol | - | k141_71_23 | -
TMDK1_1: Thymidine kinase (ATP:thymidine) | ATP + Thymidine => ADP + DTMP + H+ | cytosol | - | k141_72_246 | -
UCPP: UTP cytidine 5'-phosphotransferase | Cytidine + UTP => CMP + UDP + H+ | cytosol | - | k141_36_32 | -
UDCTPP: DCTP uridine 5'-phosphotransferase | DCTP + Uridine => DCDP + UMP + H+ | cytosol | - | k141_36_32 | -
UDUPP: UTP uridine 5'-phosphotransferase | Uridine + UTP => UDP + UMP + H+ | cytosol | - | k141_36_32 | -
URIK1_1: Uridine kinase (ATP:Uridine) | ATP + Uridine => ADP + UMP + H+ | cytosol | - | k141_36_32 | -
URIK2_1: Uridine kinase (GTP:Uridine) | GTP + Uridine => GDP + UMP + H+ | cytosol | - | k141_36_32 | -
URIK3_1: Uridine kinase (ITP:Uridine) | ITP + Uridine => IDP + UMP + H+ | cytosol | - | k141_36_32 | -
UUPP: ITP cytidine 5'-phosphotransferase | Cytidine + ITP => CMP + IDP + H+ | cytosol | - | k141_72_301 | -
DURIK1_1: Deoxyuridine kinase (ATP:Deoxyuridine) | ATP + Deoxyuridine => ADP + DUMP + H+ | cytosol | - | k141_72_246 | -
NTD1_1: 5'-nucleotidase (dUMP) | DUMP + H2O => Deoxyuridine + Phosphate | cytosol | - | k141_44_2 or k141_72_246 | -